A KEGG organism pathway
Organism: Leptospira iowaensis (Prokaryotes > Bacteria > Spirochaetota > Leptospira)
Derived from the reference map by orthology, which does not show that the pathway is active here.
Only part of this genome's gene assignments is listed here. (part 1 of 3)

[Reaction sequence 1 (genes listed for only part of it)]
Step 1: Pyruvate <=> (S)-2-Acetolactate. (S)-2-Acetolactate + CO2 <=> 2 Pyruvate (R00226, EC 2.2.1.6). Catalysed by acetolactate synthase I/II/III large subunit: ilvB (AB3N60_03800), ilvB (AB3N60_12010); acetolactate synthase I/III small subunit: ilvN (AB3N60_12005).
Step 2: (S)-2-Acetolactate <=> 3-Hydroxy-3-methyl-2-oxobutanoic acid (R05071, EC 1.1.1.86). Catalysed by ketol-acid reductoisomerase: ilvC (AB3N60_03380).
Step 3: 3-Hydroxy-3-methyl-2-oxobutanoic acid => (R)-2,3-Dihydroxy-3-methylbutanoate. (R)-2,3-Dihydroxy-3-methylbutanoate + NADP+ <=> 3-Hydroxy-3-methyl-2-oxobutanoic acid + NADPH + H+ (R04440, EC 1.1.1.86). Catalysed by ketol-acid reductoisomerase: ilvC.
- Alternative to steps 2-3: (S)-2-Acetolactate => (R)-2,3-Dihydroxy-3-methylbutanoate. (R)-2,3-Dihydroxy-3-methylbutanoate + NADP+ <=> (S)-2-Acetolactate + NADPH + H+ (R04439, EC 1.1.1.86). Catalysed by ketol-acid reductoisomerase: ilvC.
Step 4: (R)-2,3-Dihydroxy-3-methylbutanoate <=> 3-Methyl-2-oxobutanoic acid. (R)-2,3-Dihydroxy-3-methylbutanoate <=> 3-Methyl-2-oxobutanoic acid + H2O (R04441, EC 4.2.1.9). Catalysed by dihydroxy-acid dehydratase: ilvD (AB3N60_17090).
Step 5: 3-Methyl-2-oxobutanoic acid <=> L-Valine. Reaction R01214.
Step 6: New starting compound: 2-Oxobutanoate <=> (S)-2-Aceto-2-hydroxybutanoate. Pyruvate + 2-Oxobutanoate <=> (S)-2-Aceto-2-hydroxybutanoate + CO2 (R08648, EC 2.2.1.6). Catalysed by acetolactate synthase I/II/III large subunit: ilvB; acetolactate synthase I/III small subunit: ilvN.
Step 7: (S)-2-Aceto-2-hydroxybutanoate <=> (R)-3-Hydroxy-3-methyl-2-oxopentanoate (R05069, EC 1.1.1.86). Catalysed by ketol-acid reductoisomerase: ilvC.
Step 8: (R)-3-Hydroxy-3-methyl-2-oxopentanoate => (R)-2,3-Dihydroxy-3-methylpentanoate. (R)-2,3-Dihydroxy-3-methylpentanoate + NADP+ <=> (R)-3-Hydroxy-3-methyl-2-oxopentanoate + NADPH + H+ (R05068, EC 1.1.1.86). Catalysed by ketol-acid reductoisomerase: ilvC.
Step 9: (R)-2,3-Dihydroxy-3-methylpentanoate <=> (S)-3-Methyl-2-oxopentanoic acid. (R)-2,3-Dihydroxy-3-methylpentanoate <=> (S)-3-Methyl-2-oxopentanoic acid + H2O (R05070, EC 4.2.1.9). Catalysed by dihydroxy-acid dehydratase: ilvD.
Step 10: (S)-3-Methyl-2-oxopentanoic acid <=> L-Isoleucine. Reaction R02199.

[Reaction sequence 2 (genes listed for only part of it)]
Step 1: 5-Phospho-alpha-D-ribose 1-diphosphate + L-Glutamine <=> 5-Phosphoribosylamine. 5-Phosphoribosylamine + Diphosphate + L-Glutamate <=> L-Glutamine + 5-Phospho-alpha-D-ribose 1-diphosphate + H2O (R01072, EC 2.4.2.14). Catalysed by amidophosphoribosyltransferase: purF (AB3N60_00825).
Step 2: 5-Phosphoribosylamine <=> 5'-Phosphoribosylglycinamide. ATP + 5-Phosphoribosylamine + Glycine <=> ADP + Orthophosphate + 5'-Phosphoribosylglycinamide (R04144, EC 6.3.4.13). Catalysed by phosphoribosylamine---glycine ligase: purD (AB3N60_01230).
Step 3: 5'-Phosphoribosylglycinamide <=> 5'-Phosphoribosyl-N-formylglycinamide. 10-Formyltetrahydrofolate + 5'-Phosphoribosylglycinamide <=> Tetrahydrofolate + 5'-Phosphoribosyl-N-formylglycinamide (R04325, EC 2.1.2.2). Catalysed by phosphoribosylglycinamide formyltransferase 1: purN (AB3N60_07225).
Step 4: 5'-Phosphoribosyl-N-formylglycinamide <=> 2-(Formamido)-N1-(5'-phosphoribosyl)acetamidine. ATP + 5'-Phosphoribosyl-N-formylglycinamide + L-Glutamine + H2O <=> ADP + Orthophosphate + 2-(Formamido)-N1-(5'-phosphoribosyl)acetamidine + L-Glutamate (R04463, EC 6.3.5.3). Catalysed by phosphoribosylformylglycinamidine synthase subunit PurS: purS (AB3N60_09535); phosphoribosylformylglycinamidine synthase subunit PurQ / glutaminase: purQ (AB3N60_09530); phosphoribosylformylglycinamidine synthase subunit PurL: purL (AB3N60_10770).
Step 5: 2-(Formamido)-N1-(5'-phosphoribosyl)acetamidine <=> Aminoimidazole ribotide. ATP + 2-(Formamido)-N1-(5'-phosphoribosyl)acetamidine <=> ADP + Orthophosphate + Aminoimidazole ribotide (R04208, EC 6.3.3.1). Catalysed by phosphoribosylformylglycinamidine cyclo-ligase: purM (AB3N60_04410).
Step 6: Aminoimidazole ribotide <=> 5-Carboxyamino-1-(5-phospho-D-ribosyl)imidazole. Reaction R07404.
Step 7: 5-Carboxyamino-1-(5-phospho-D-ribosyl)imidazole <=> 1-(5-Phospho-D-ribosyl)-5-amino-4-imidazolecarboxylate (R07405, EC 5.4.99.18). Catalysed by 5-(carboxyamino)imidazole ribonucleotide mutase: purE (AB3N60_08705).
Step 8: 1-(5-Phospho-D-ribosyl)-5-amino-4-imidazolecarboxylate <=> 1-(5'-Phosphoribosyl)-5-amino-4-(N-succinocarboxamide)-imidazole. Reaction R04591.
Step 9: 1-(5'-Phosphoribosyl)-5-amino-4-(N-succinocarboxamide)-imidazole <=> 1-(5'-Phosphoribosyl)-5-amino-4-imidazolecarboxamide. 1-(5'-Phosphoribosyl)-5-amino-4-(N-succinocarboxamide)-imidazole <=> Fumarate + 1-(5'-Phosphoribosyl)-5-amino-4-imidazolecarboxamide (R04559, EC 4.3.2.2). Catalysed by adenylosuccinate lyase: purB (AB3N60_00225).
Step 10: 1-(5'-Phosphoribosyl)-5-amino-4-imidazolecarboxamide <=> 1-(5'-Phosphoribosyl)-5-formamido-4-imidazolecarboxamide. 10-Formyltetrahydrofolate + 1-(5'-Phosphoribosyl)-5-amino-4-imidazolecarboxamide <=> Tetrahydrofolate + 1-(5'-Phosphoribosyl)-5-formamido-4-imidazolecarboxamide (R04560, EC 2.1.2.3). Catalysed by phosphoribosylaminoimidazolecarboxamide formyltransferase / IMP cyclohydrolase: purH (AB3N60_07220).
Step 11: 1-(5'-Phosphoribosyl)-5-formamido-4-imidazolecarboxamide <=> IMP. IMP + H2O <=> 1-(5'-Phosphoribosyl)-5-formamido-4-imidazolecarboxamide (R01127, EC 3.5.4.10). Catalysed by phosphoribosylaminoimidazolecarboxamide formyltransferase / IMP cyclohydrolase: purH.

[Reaction sequence 3 (genes listed for only part of it)]
Step 1: Oxaloacetate <=> Phosphoenolpyruvate. ATP + Oxaloacetate <=> ADP + Phosphoenolpyruvate + CO2 (R00341, EC 4.1.1.49). Catalysed by phosphoenolpyruvate carboxykinase (ATP): pckA (AB3N60_15085).
Step 2: Phosphoenolpyruvate <=> 2-Phospho-D-glycerate. 2-Phospho-D-glycerate <=> Phosphoenolpyruvate + H2O (R00658, EC 4.2.1.11). Catalysed by enolase 1/2/3: eno (AB3N60_08460).
Step 3: 2-Phospho-D-glycerate <=> 3-Phospho-D-glycerate (R01518, EC 5.4.2.12). Catalysed by 2,3-bisphosphoglycerate-independent phosphoglycerate mutase: gpmI (AB3N60_02360).
Step 4: 3-Phospho-D-glycerate <=> 3-Phospho-D-glyceroyl phosphate. ATP + 3-Phospho-D-glycerate <=> ADP + 3-Phospho-D-glyceroyl phosphate (R01512, EC 2.7.2.3). Catalysed by phosphoglycerate kinase: pgk (AB3N60_10410).
Step 5: 3-Phospho-D-glyceroyl phosphate <=> D-Glyceraldehyde 3-phosphate. D-Glyceraldehyde 3-phosphate + Orthophosphate + NAD+ <=> 3-Phospho-D-glyceroyl phosphate + NADH + H+ (R01061, EC 1.2.1.12). Catalysed by glyceraldehyde 3-phosphate dehydrogenase (phosphorylating): gap (AB3N60_10405).
Step 6: D-Glyceraldehyde 3-phosphate <=> Glycerone phosphate (R01015, EC 5.3.1.1). Catalysed by triosephosphate isomerase (TIM): tpiA (AB3N60_10415).
Step 7: Glycerone phosphate + D-Glyceraldehyde 3-phosphate <=> D-Fructose 1,6-bisphosphate. Reaction R01068.
Step 8: D-Fructose 1,6-bisphosphate <=> D-Fructose 6-phosphate. D-Fructose 1,6-bisphosphate + H2O <=> D-Fructose 6-phosphate + Orthophosphate (R00762, EC 3.1.3.11). Catalysed by fructose-1,6-bisphosphatase I: fbp (AB3N60_07710).

[Reaction sequence 4 (genes listed for only part of it)]
Step 1: GTP <=> Formamidopyrimidine nucleoside triphosphate. GTP + H2O <=> Formamidopyrimidine nucleoside triphosphate (R00428, EC 3.5.4.16). Catalysed by GTP cyclohydrolase IA: folE (AB3N60_17530).
Step 2: Formamidopyrimidine nucleoside triphosphate <=> 2,5-Diaminopyrimidine nucleoside triphosphate. Formamidopyrimidine nucleoside triphosphate + H2O <=> 2,5-Diaminopyrimidine nucleoside triphosphate + Formate (R05046, EC 3.5.4.16). Catalysed by GTP cyclohydrolase IA: folE.
Step 3: 2,5-Diaminopyrimidine nucleoside triphosphate <=> 2,5-Diamino-6-(5'-triphosphoryl-3',4'-trihydroxy-2'-oxopentyl)-amino-4-oxopyrimidine (R05048, EC 3.5.4.16). Catalysed by GTP cyclohydrolase IA: folE.
Step 4: 2,5-Diamino-6-(5'-triphosphoryl-3',4'-trihydroxy-2'-oxopentyl)-amino-4-oxopyrimidine <=> 7,8-Dihydroneopterin 3'-triphosphate. 7,8-Dihydroneopterin 3'-triphosphate + H2O <=> 2,5-Diamino-6-(5'-triphosphoryl-3',4'-trihydroxy-2'-oxopentyl)-amino-4-oxopyrimidine (R04639, EC 3.5.4.16). Catalysed by GTP cyclohydrolase IA: folE.
Step 5: 7,8-Dihydroneopterin 3'-triphosphate <=> 6-Carboxy-5,6,7,8-tetrahydropterin. Reaction R09959.
Step 6: 6-Carboxy-5,6,7,8-tetrahydropterin <=> 7-Carboxy-7-carbaguanine. 6-Carboxy-5,6,7,8-tetrahydropterin <=> 7-Carboxy-7-carbaguanine + Ammonia (R10002, EC 4.3.99.3). Catalysed by 7-carboxy-7-deazaguanine synthase: AB3N60_17470.
Step 7: 7-Carboxy-7-carbaguanine <=> 7-Cyano-7-carbaguanine. 2 ATP + Ammonia + 7-Carboxy-7-carbaguanine <=> 2 AMP + 2 Diphosphate + 7-Cyano-7-carbaguanine (R09978, EC 6.3.4.20). Catalysed by 7-cyano-7-deazaguanine synthase: queC (AB3N60_00835).
Step 8: 7-Cyano-7-carbaguanine <=> 7-Aminomethyl-7-carbaguanine. 7-Aminomethyl-7-carbaguanine + 2 NADP+ <=> 7-Cyano-7-carbaguanine + 2 NADPH + 2 H+ (R07605, EC 1.7.1.13). Catalysed by 7-cyano-7-deazaguanine reductase: queF (AB3N60_07990).

[Reaction sequence 5 (genes listed for only part of it)]
Step 1: L-Aspartate <=> 4-Phospho-L-aspartate. Reaction R00480.
Step 2: 4-Phospho-L-aspartate <=> L-Aspartate 4-semialdehyde. L-Aspartate 4-semialdehyde + Orthophosphate + NADP+ <=> 4-Phospho-L-aspartate + NADPH + H+ (R02291, EC 1.2.1.11). Catalysed by aspartate-semialdehyde dehydrogenase: asd (AB3N60_19010).
Step 3: L-Aspartate 4-semialdehyde <=> (2S,4S)-4-Hydroxy-2,3,4,5-tetrahydrodipicolinate. L-Aspartate 4-semialdehyde + Pyruvate <=> (2S,4S)-4-Hydroxy-2,3,4,5-tetrahydrodipicolinate + H2O (R10147, EC 4.3.3.7). Catalysed by 4-hydroxy-tetrahydrodipicolinate synthase: dapA (AB3N60_03525).
Step 4: (2S,4S)-4-Hydroxy-2,3,4,5-tetrahydrodipicolinate <=> 2,3,4,5-Tetrahydrodipicolinate. 2,3,4,5-Tetrahydrodipicolinate + NAD+ + H2O <=> (2S,4S)-4-Hydroxy-2,3,4,5-tetrahydrodipicolinate + NADH + H+ (R04198, EC 1.17.1.8). Catalysed by 4-hydroxy-tetrahydrodipicolinate reductase: dapB (AB3N60_03530). Alternatively: 2,3,4,5-Tetrahydrodipicolinate + NADP+ + H2O <=> (2S,4S)-4-Hydroxy-2,3,4,5-tetrahydrodipicolinate + NADPH + H+ (R04199, EC 1.17.1.8). Catalysed by 4-hydroxy-tetrahydrodipicolinate reductase: dapB.
Step 5: 2,3,4,5-Tetrahydrodipicolinate <=> LL-2,6-Diaminoheptanedioate. Reaction R07613.
Step 6: LL-2,6-Diaminoheptanedioate <=> meso-2,6-Diaminoheptanedioate (R02735, EC 5.1.1.7). Catalysed by diaminopimelate epimerase: dapF (AB3N60_02790).
Step 7: meso-2,6-Diaminoheptanedioate <=> L-Lysine. Reaction R00451.

[Reaction sequence 6]
Step 1: Sedoheptulose 7-phosphate <=> D-glycero-beta-D-manno-Heptose 7-phosphate (R05645, EC 5.3.1.28). Catalysed by D-sedoheptulose 7-phosphate isomerase: AB3N60_08030.
Step 2: D-glycero-beta-D-manno-Heptose 7-phosphate <=> D-glycero-beta-D-manno-Heptose 1,7-bisphosphate. ATP + D-glycero-beta-D-manno-Heptose 7-phosphate <=> ADP + D-glycero-beta-D-manno-Heptose 1,7-bisphosphate (R05646, EC 2.7.1.167). Catalysed by D-glycero-beta-D-manno-heptose-7-phosphate kinase: rfaE1 (AB3N60_08140).
Step 3: D-glycero-beta-D-manno-Heptose 1,7-bisphosphate <=> D-glycero-beta-D-manno-Heptose 1-phosphate. D-glycero-beta-D-manno-Heptose 1,7-bisphosphate + H2O <=> D-glycero-beta-D-manno-Heptose 1-phosphate + Orthophosphate (R05647, EC 3.1.3.82). Catalysed by D-glycero-D-manno-heptose 1,7-bisphosphate phosphatase: AB3N60_10120.
Step 4: D-glycero-beta-D-manno-Heptose 1-phosphate <=> ADP-D-glycero-beta-D-manno-heptose. ATP + D-glycero-beta-D-manno-Heptose 1-phosphate <=> Diphosphate + ADP-D-glycero-beta-D-manno-heptose (R05644, EC 2.7.7.70). Catalysed by D-glycero-beta-D-manno-heptose 1-phosphate adenylyltransferase: rfaE2 (AB3N60_08145).
Step 5: ADP-D-glycero-beta-D-manno-heptose <=> ADP-L-glycero-beta-D-manno-heptose (R05176, EC 5.1.3.20). Catalysed by ADP-L-glycero-D-manno-heptose 6-epimerase: rfaD (AB3N60_09850).

[Reaction sequence 7]
Step 1: Glycine + Lipoylprotein <=> [Protein]-S8-aminomethyldihydrolipoyllysine + CO2 (R03425, EC 1.4.4.2). Catalysed by glycine cleavage system P protein (glycine dehydrogenase): gcvP (AB3N60_16130).
Step 2: [Protein]-S8-aminomethyldihydrolipoyllysine + Tetrahydrofolate <=> Dihydrolipoylprotein + 5,10-Methylenetetrahydrofolate + Ammonia (R04125, EC 2.1.2.10). Catalysed by glycine cleavage system T protein (aminomethyltransferase): gcvT (AB3N60_16120).
Step 3: Dihydrolipoylprotein <=> Lipoylprotein. Dihydrolipoylprotein + NAD+ <=> Lipoylprotein + NADH + H+ (R03815, EC 1.8.1.4). Catalysed by dihydrolipoyl dehydrogenase: lpdA (AB3N60_05120), lpdA (AB3N60_14725).
Step 4: From the substrate of step 2: Glycine + Tetrahydrofolate <=> Ammonia + 5,10-Methylenetetrahydrofolate. Glycine + Tetrahydrofolate + NAD+ <=> 5,10-Methylenetetrahydrofolate + Ammonia + CO2 + NADH + H+ (R01221, EC 1.4.1.27). Catalysed by glycine cleavage system P protein (glycine dehydrogenase): gcvP; dihydrolipoyl dehydrogenase: lpdA; glycine cleavage system T protein (aminomethyltransferase): gcvT; glycine cleavage system H protein: gcvH (AB3N60_16125).

[Reaction sequence 8]
Step 1: Octanoyl-[acp] <=> [Lipoyl-carrier protein E2]-N6-octanoyl-L-lysine. Octanoyl-[acp] + Lipoyl-carrier protein E2 <=> [Lipoyl-carrier protein E2]-N6-octanoyl-L-lysine + Acyl-carrier protein (R12427, EC 2.3.1.181). Catalysed by lipoyl(octanoyl) transferase: lipB (AB3N60_11655).
Step 2: [Lipoyl-carrier protein E2]-N6-octanoyl-L-lysine <=> Enzyme N6-(dihydrolipoyl)lysine. [Lipoyl-carrier protein E2]-N6-octanoyl-L-lysine + [Fe-S] cluster scaffold protein carrying a [4Fe-4S]2+ cluster + 2 S-Adenosyl-L-methionine + 2 Reduced [2Fe-2S] ferredoxin + 8 H+ <=> Enzyme N6-(dihydrolipoyl)lysine + [Fe-S] cluster scaffold protein + 2 Hydrogen sulfide + 4 Fe2+ + 2 L-Methionine + 2 5'-Deoxyadenosine + 2 Oxidized [2Fe-2S] ferredoxin (R12423, EC 2.8.1.8). Catalysed by lipoyl synthase: lipA (AB3N60_07185).
Step 3: From the substrate of step 1: Octanoyl-[acp] <=> [Glycine cleavage system H]-N6-octanoyl-L-lysine. Octanoyl-[acp] + Glycine cleavage system H <=> [Glycine cleavage system H]-N6-octanoyl-L-lysine + Acyl-carrier protein (R12428, EC 2.3.1.181). Catalysed by lipoyl(octanoyl) transferase: lipB.
Step 4: [Glycine cleavage system H]-N6-octanoyl-L-lysine <=> Dihydrolipoylprotein. [Glycine cleavage system H]-N6-octanoyl-L-lysine + [Fe-S] cluster scaffold protein carrying a [4Fe-4S]2+ cluster + 2 S-Adenosyl-L-methionine + 2 Reduced [2Fe-2S] ferredoxin + 8 H+ <=> Dihydrolipoylprotein + [Fe-S] cluster scaffold protein + 2 Hydrogen sulfide + 4 Fe2+ + 2 L-Methionine + 2 5'-Deoxyadenosine + 2 Oxidized [2Fe-2S] ferredoxin (R12424, EC 2.8.1.8). Catalysed by lipoyl synthase: lipA.

[Reaction sequence 9]
Step 1: 5-(2-Hydroxyethyl)-4-methylthiazole <=> 4-Methyl-5-(2-phosphooxyethyl)thiazole. ATP + 5-(2-Hydroxyethyl)-4-methylthiazole <=> ADP + 4-Methyl-5-(2-phosphooxyethyl)thiazole (R04448, EC 2.7.1.50). Catalysed by hydroxyethylthiazole kinase: thiM (AB3N60_13815).
Step 2: New starting compound: 4-Amino-5-hydroxymethyl-2-methylpyrimidine <=> 4-Amino-2-methyl-5-(phosphooxymethyl)pyrimidine. ATP + 4-Amino-5-hydroxymethyl-2-methylpyrimidine <=> ADP + 4-Amino-2-methyl-5-(phosphooxymethyl)pyrimidine (R03471, EC 2.7.1.49). Catalysed by hydroxymethylpyrimidine/phosphomethylpyrimidine kinase: thiD (AB3N60_02705).
Step 3: 4-Amino-2-methyl-5-(phosphooxymethyl)pyrimidine <=> 4-Amino-5-hydroxymethyl-2-methylpyrimidine diphosphate. ATP + 4-Amino-2-methyl-5-(phosphooxymethyl)pyrimidine <=> ADP + 4-Amino-5-hydroxymethyl-2-methylpyrimidine diphosphate (R04509, EC 2.7.4.7). Catalysed by hydroxymethylpyrimidine/phosphomethylpyrimidine kinase: thiD.
Step 4: 4-Amino-5-hydroxymethyl-2-methylpyrimidine diphosphate + 4-Methyl-5-(2-phosphooxyethyl)thiazole <=> Thiamin monophosphate. 4-Amino-5-hydroxymethyl-2-methylpyrimidine diphosphate + 4-Methyl-5-(2-phosphooxyethyl)thiazole <=> Diphosphate + Thiamin monophosphate (R03223, EC 2.5.1.3). Catalysed by thiamine-phosphate pyrophosphorylase: thiE (AB3N60_13820).

[Reaction sequence 10 (genes listed for only part of it)]
Step 1: L-Valine <=> 3-Methyl-2-oxobutanoic acid. Reaction R01214.
Step 2: 3-Methyl-2-oxobutanoic acid <=> 2-Dehydropantoate. 5,10-Methylenetetrahydrofolate + 3-Methyl-2-oxobutanoic acid + H2O <=> Tetrahydrofolate + 2-Dehydropantoate (R01226, EC 2.1.2.11). Catalysed by 3-methyl-2-oxobutanoate hydroxymethyltransferase: panB (AB3N60_01325).
Step 3: 2-Dehydropantoate <=> (R)-Pantoate. Reaction R02472.
Step 4: New starting compound: L-Aspartate <=> beta-Alanine. L-Aspartate <=> beta-Alanine + CO2 (R00489, EC 4.1.1.11). Catalysed by aspartate 1-decarboxylase: panD (AB3N60_11665).
Step 5: (R)-Pantoate + beta-Alanine <=> Pantothenate. ATP + (R)-Pantoate + beta-Alanine <=> AMP + Diphosphate + Pantothenate (R02473, EC 6.3.2.1). Catalysed by pantoate--beta-alanine ligase: panC (AB3N60_09055).

[Reaction sequence 11 (genes listed for only part of it)]
Step 1: D-Fructose 6-phosphate + D-Glyceraldehyde 3-phosphate <=> D-Erythrose 4-phosphate + D-Xylulose 5-phosphate. Reaction R01067.
Step 2: D-Erythrose 4-phosphate + D-Fructose 6-phosphate <=> Sedoheptulose 7-phosphate + D-Glyceraldehyde 3-phosphate. Sedoheptulose 7-phosphate + D-Glyceraldehyde 3-phosphate <=> D-Erythrose 4-phosphate + D-Fructose 6-phosphate (R08575, EC 2.2.1.2). Catalysed by transaldolase: fsa (AB3N60_07205).
Step 3: Sedoheptulose 7-phosphate + D-Glyceraldehyde 3-phosphate <=> D-Ribose 5-phosphate + D-Xylulose 5-phosphate. Reaction R01641.
Step 4: D-Xylulose 5-phosphate <=> D-Ribulose 5-phosphate. D-Ribulose 5-phosphate <=> D-Xylulose 5-phosphate (R01529, EC 5.1.3.1). Catalysed by ribulose-phosphate 3-epimerase: rpe (AB3N60_08220).
Step 5: D-Ribulose 5-phosphate <=> D-Ribose 5-phosphate. D-Ribose 5-phosphate <=> D-Ribulose 5-phosphate (R01056, EC 5.3.1.6). Catalysed by ribose 5-phosphate isomerase B: rpiB (AB3N60_12035).

[Reaction sequence 12 (genes listed for only part of it)]
Step 1: Pimeloyl-[acyl-carrier protein] <=> 8-Amino-7-oxononanoate. Reaction R10124.
Step 2: New starting compound: Pimeloyl-CoA <=> 8-Amino-7-oxononanoate. Reaction R03210.
Step 3: 8-Amino-7-oxononanoate <=> 7,8-Diaminononanoate. S-Adenosyl-L-methionine + 8-Amino-7-oxononanoate <=> S-Adenosyl-4-methylthio-2-oxobutanoate + 7,8-Diaminononanoate (R03231, EC 2.6.1.62). Catalysed by adenosylmethionine---8-amino-7-oxononanoate aminotransferase: bioA (AB3N60_03955).
Step 4: 7,8-Diaminononanoate <=> Dethiobiotin. ATP + 7,8-Diaminononanoate + CO2 <=> ADP + Orthophosphate + Dethiobiotin (R03182, EC 6.3.3.3). Catalysed by dethiobiotin synthetase: bioD (AB3N60_03950).
Step 5: Dethiobiotin <=> Biotin. Dethiobiotin + Sulfur donor + 2 S-Adenosyl-L-methionine + 2 e- + 2 H+ <=> Biotin + 2 L-Methionine + 2 5'-Deoxyadenosine (R01078, EC 2.8.1.6). Catalysed by biotin synthase: bioB (AB3N60_03960).

[Reaction sequence 13 (genes listed for only part of it)]
Step 1: Pyruvate <=> (R)-2-Methylmalate. Reaction R07399.
Step 2: (R)-2-Methylmalate <=> 2-Methylmaleate. (R)-2-Methylmalate <=> 2-Methylmaleate + H2O (R03896, EC 4.2.1.35). Catalysed by 3-isopropylmalate/(R)-2-methylmalate dehydratase large subunit: leuC (AB3N60_05260), leuC (AB3N60_08050); 3-isopropylmalate/(R)-2-methylmalate dehydratase small subunit: leuD (AB3N60_05265), leuD (AB3N60_08055).
Step 3: 2-Methylmaleate <=> D-erythro-3-Methylmalate. 2-Methylmaleate + H2O <=> D-erythro-3-Methylmalate (R03898, EC 4.2.1.35). Catalysed by 3-isopropylmalate/(R)-2-methylmalate dehydratase large subunit: leuC; 3-isopropylmalate/(R)-2-methylmalate dehydratase small subunit: leuD.
Step 4: D-erythro-3-Methylmalate <=> 2-Oxobutanoate. 2-Oxobutanoate + CO2 + NADH + H+ <=> D-erythro-3-Methylmalate + NAD+ (R00994, EC 1.1.1.85). Catalysed by 3-isopropylmalate dehydrogenase: leuB (AB3N60_11795).

[Reaction sequence 14 (genes listed for only part of it)]
Step 1: 3-Methyl-2-oxobutanoic acid + Acetyl-CoA <=> alpha-Isopropylmalate. Reaction R01213.
Step 2: alpha-Isopropylmalate => (2R,3S)-3-Isopropylmalate. alpha-Isopropylmalate <=> 2-Isopropylmaleate + H2O (R03968, EC 4.2.1.33). Catalysed by 3-isopropylmalate/(R)-2-methylmalate dehydratase large subunit: leuC; 3-isopropylmalate/(R)-2-methylmalate dehydratase small subunit: leuD. Then: (2R,3S)-3-Isopropylmalate <=> 2-Isopropylmaleate + H2O (R04001, EC 4.2.1.33). Catalysed by 3-isopropylmalate/(R)-2-methylmalate dehydratase large subunit: leuC; 3-isopropylmalate/(R)-2-methylmalate dehydratase small subunit: leuD.
Step 3: (2R,3S)-3-Isopropylmalate <=> 4-Methyl-2-oxopentanoate. (2R,3S)-3-Isopropylmalate + NAD+ <=> (2S)-2-Isopropyl-3-oxosuccinate + NADH + H+ (R04426, EC 1.1.1.85). Catalysed by 3-isopropylmalate dehydrogenase: leuB. Then: 4-Methyl-2-oxopentanoate + CO2 <=> (2S)-2-Isopropyl-3-oxosuccinate (R01652). Non-enzymatic.

[Reaction sequence 15 (genes listed for only part of it)]
Step 1: 5-Phospho-alpha-D-ribose 1-diphosphate <=> 1-(5-Phospho-D-ribosyl)-ATP. 1-(5-Phospho-D-ribosyl)-ATP + Diphosphate <=> ATP + 5-Phospho-alpha-D-ribose 1-diphosphate (R01071, EC 2.4.2.17). Catalysed by ATP phosphoribosyltransferase: hisG (AB3N60_13185).
Step 2: 1-(5-Phospho-D-ribosyl)-ATP <=> Phosphoribosyl-AMP. 1-(5-Phospho-D-ribosyl)-ATP + H2O <=> Phosphoribosyl-AMP + Diphosphate (R04035, EC 3.6.1.31). Catalysed by phosphoribosyl-ATP pyrophosphohydrolase: hisE (AB3N60_04535).
Step 3: Phosphoribosyl-AMP <=> 5-(5-Phospho-D-ribosylaminoformimino)-1-(5-phosphoribosyl)-imidazole-4-carboxamide. Reaction R04037.
Step 4: 5-(5-Phospho-D-ribosylaminoformimino)-1-(5-phosphoribosyl)-imidazole-4-carboxamide <=> N-(5'-Phospho-D-1'-ribulosylformimino)-5-amino-1-(5''-phospho-D-ribosyl)-4-imidazolecarboxamide (R04640, EC 5.3.1.16). Catalysed by phosphoribosylformimino-5-aminoimidazole carboxamide ribotide isomerase: hisA (AB3N60_04190).
Step 5: N-(5'-Phospho-D-1'-ribulosylformimino)-5-amino-1-(5''-phospho-D-ribosyl)-4-imidazolecarboxamide <=> D-erythro-1-(Imidazol-4-yl)glycerol 3-phosphate. N-(5'-Phospho-D-1'-ribulosylformimino)-5-amino-1-(5''-phospho-D-ribosyl)-4-imidazolecarboxamide + L-Glutamine <=> D-erythro-1-(Imidazol-4-yl)glycerol 3-phosphate + 1-(5'-Phosphoribosyl)-5-amino-4-imidazolecarboxamide + L-Glutamate (R04558, EC 4.3.2.10). Catalysed by imidazole glycerol-phosphate synthase subunit HisF: hisF (AB3N60_08580), hisF (AB3N60_10140); imidazole glycerol-phosphate synthase subunit HisH: hisH (AB3N60_04185), hisH (AB3N60_10135).
Step 6: D-erythro-1-(Imidazol-4-yl)glycerol 3-phosphate <=> 3-(Imidazol-4-yl)-2-oxopropyl phosphate. D-erythro-1-(Imidazol-4-yl)glycerol 3-phosphate <=> 3-(Imidazol-4-yl)-2-oxopropyl phosphate + H2O (R03457, EC 4.2.1.19). Catalysed by imidazoleglycerol-phosphate dehydratase: hisB (AB3N60_04180).
Step 7: 3-(Imidazol-4-yl)-2-oxopropyl phosphate <=> L-Histidinol phosphate. L-Histidinol phosphate + 2-Oxoglutarate <=> 3-(Imidazol-4-yl)-2-oxopropyl phosphate + L-Glutamate (R03243, EC 2.6.1.9). Catalysed by histidinol-phosphate aminotransferase: hisC (AB3N60_09165).
Step 8: L-Histidinol phosphate <=> L-Histidinol. Reaction R03013.
Step 9: L-Histidinol <=> L-Histidinal. L-Histidinol + NAD+ <=> L-Histidinal + NADH + H+ (R03012, EC 1.1.1.23). Catalysed by histidinol dehydrogenase: hisD (AB3N60_09060).
Step 10: L-Histidinal <=> L-Histidine. L-Histidinal + H2O + NAD+ <=> L-Histidine + NADH + H+ (R01163, EC 1.1.1.23). Catalysed by histidinol dehydrogenase: hisD.

[Reaction sequence 16 (genes listed for only part of it)]
Step 1: L-Methionine <=> S-Adenosyl-L-methionine. Orthophosphate + Diphosphate + S-Adenosyl-L-methionine <=> ATP + L-Methionine + H2O (R00177, EC 2.5.1.6). Catalysed by S-adenosylmethionine synthetase: metK (AB3N60_14965).
Step 2: S-Adenosyl-L-methionine <=> S-Adenosylmethioninamine. S-Adenosyl-L-methionine + H+ <=> S-Adenosylmethioninamine + CO2 (R00178, EC 4.1.1.50). Catalysed by S-adenosylmethionine decarboxylase: speD (AB3N60_11610).
Step 3: S-Adenosylmethioninamine <=> 5'-Methylthioadenosine. S-Adenosylmethioninamine + Putrescine <=> 5'-Methylthioadenosine + Spermidine (R01920, EC 2.5.1.16). Catalysed by spermidine synthase: speE (AB3N60_18200).
Step 4: 5'-Methylthioadenosine <=> 5-Methylthio-D-ribose. Reaction R01401.
Step 5: 5-Methylthio-D-ribose <=> S-Methyl-5-thio-D-ribose 1-phosphate. Reaction R04143.
- Alternative to steps 4-5: 5'-Methylthioadenosine <=> S-Methyl-5-thio-D-ribose 1-phosphate. 5'-Methylthioadenosine + Orthophosphate <=> Adenine + S-Methyl-5-thio-D-ribose 1-phosphate (R01402, EC 2.4.2.28). Catalysed by 5'-methylthioadenosine phosphorylase: mtnP (AB3N60_00335); purine-nucleoside/S-methyl-5'-thioadenosine phosphorylase / adenosine deaminase: AB3N60_11805.
Step 6: S-Methyl-5-thio-D-ribose 1-phosphate <=> S-Methyl-5-thio-D-ribulose 1-phosphate (R04420, EC 5.3.1.23). Catalysed by methylthioribose-1-phosphate isomerase: mtnA (AB3N60_14760).
Step 7: S-Methyl-5-thio-D-ribulose 1-phosphate <=> 2,3-Diketo-5-methylthiopentyl-1-phosphate. S-Methyl-5-thio-D-ribulose 1-phosphate <=> 2,3-Diketo-5-methylthiopentyl-1-phosphate + H2O (R07392, EC 4.2.1.109). Catalysed by methylthioribulose-1-phosphate dehydratase: mtnB (AB3N60_18675).
Step 8: 2,3-Diketo-5-methylthiopentyl-1-phosphate <=> 2-Hydroxy-3-keto-5-methylthiopentenyl-1-phosphate. Reaction R07393.
Step 9: 2-Hydroxy-3-keto-5-methylthiopentenyl-1-phosphate <=> 1,2-Dihydroxy-5-(methylthio)pent-1-en-3-one. Reaction R07394.
- Alternative to steps 8-9: 2,3-Diketo-5-methylthiopentyl-1-phosphate <=> 1,2-Dihydroxy-5-(methylthio)pent-1-en-3-one. 2,3-Diketo-5-methylthiopentyl-1-phosphate + H2O <=> 1,2-Dihydroxy-5-(methylthio)pent-1-en-3-one + Orthophosphate (R07395, EC 3.1.3.77). Catalysed by enolase-phosphatase E1: mtnC (AB3N60_14925).
Step 10: 1,2-Dihydroxy-5-(methylthio)pent-1-en-3-one <=> 4-Methylthio-2-oxobutanoic acid. Reaction R07364.
Step 11: 4-Methylthio-2-oxobutanoic acid => L-Methionine. Reaction R07396 or R12507.

[Reaction sequence 17 (genes listed for only part of it)]
Step 1: D-Glyceraldehyde 3-phosphate + Pyruvate <=> 1-Deoxy-D-xylulose 5-phosphate. Pyruvate + D-Glyceraldehyde 3-phosphate <=> 1-Deoxy-D-xylulose 5-phosphate + CO2 (R05636, EC 2.2.1.7). Catalysed by 1-deoxy-D-xylulose-5-phosphate synthase: dxs (AB3N60_13245).
Step 2: 1-Deoxy-D-xylulose 5-phosphate <=> 2-C-Methyl-D-erythritol 4-phosphate. 2-C-Methyl-D-erythritol 4-phosphate + NADP+ <=> 1-Deoxy-D-xylulose 5-phosphate + NADPH + H+ (R05688, EC 1.1.1.267). Catalysed by 1-deoxy-D-xylulose-5-phosphate reductoisomerase: dxr (AB3N60_13275).
Step 3: 2-C-Methyl-D-erythritol 4-phosphate <=> 4-(Cytidine 5'-diphospho)-2-C-methyl-D-erythritol. Reaction R05633.
Step 4: 4-(Cytidine 5'-diphospho)-2-C-methyl-D-erythritol <=> 2-Phospho-4-(cytidine 5'-diphospho)-2-C-methyl-D-erythritol. Reaction R05634.
Step 5: 2-Phospho-4-(cytidine 5'-diphospho)-2-C-methyl-D-erythritol <=> 2-C-Methyl-D-erythritol 2,4-cyclodiphosphate. 2-Phospho-4-(cytidine 5'-diphospho)-2-C-methyl-D-erythritol <=> 2-C-Methyl-D-erythritol 2,4-cyclodiphosphate + CMP (R05637, EC 4.6.1.12). Catalysed by 2-C-methyl-D-erythritol 2,4-cyclodiphosphate synthase: ispF (AB3N60_01590).
Step 6: 2-C-Methyl-D-erythritol 2,4-cyclodiphosphate <=> 1-Hydroxy-2-methyl-2-butenyl 4-diphosphate. 2-C-Methyl-D-erythritol 2,4-cyclodiphosphate + 2 Reduced ferredoxin <=> 1-Hydroxy-2-methyl-2-butenyl 4-diphosphate + H2O + 2 Oxidized ferredoxin (R08689, EC 1.17.7.1). Catalysed by (E)-4-hydroxy-3-methylbut-2-enyl-diphosphate synthase: ispG (AB3N60_06250). Alternatively: 1-Hydroxy-2-methyl-2-butenyl 4-diphosphate + H2O + Oxidized flavodoxin <=> 2-C-Methyl-D-erythritol 2,4-cyclodiphosphate + Reduced flavodoxin (R10859, EC 1.17.7.3). Catalysed by (E)-4-hydroxy-3-methylbut-2-enyl-diphosphate synthase: ispG.
Step 7: 1-Hydroxy-2-methyl-2-butenyl 4-diphosphate <=> Isopentenyl diphosphate. 1-Hydroxy-2-methyl-2-butenyl 4-diphosphate + 2 Reduced ferredoxin + 2 H+ <=> Isopentenyl diphosphate + 2 Oxidized ferredoxin + H2O (R05884, EC 1.17.7.4). Catalysed by 4-hydroxy-3-methylbut-2-en-1-yl diphosphate reductase: ispH (AB3N60_07850).
Step 8: Isopentenyl diphosphate <=> Dimethylallyl diphosphate. Reaction R01123.

[Reaction sequence 18]
Step 1: L-Glutamine <=> Carbamoyl phosphate. 2 ATP + L-Glutamine + HCO3- + H2O <=> 2 ADP + Orthophosphate + L-Glutamate + Carbamoyl phosphate (R00575, EC 6.3.5.5). Catalysed by carbamoyl-phosphate synthase large subunit: carB (AB3N60_06230); carbamoyl-phosphate synthase small subunit: carA (AB3N60_03900).
Step 2: Carbamoyl phosphate <=> N-Carbamoyl-L-aspartate. Carbamoyl phosphate + L-Aspartate <=> Orthophosphate + N-Carbamoyl-L-aspartate (R01397, EC 2.1.3.2). Catalysed by aspartate carbamoyltransferase catalytic subunit: pyrB (AB3N60_04965).

This pathway is Metabolic pathways - Leptospira iowaensis.
KEGG pathway liow01100
Class: Pathway map
